BiGGr 562_46750: Metabolite Repair
Organism: Escherichia coli (genome 562.46750)
8 reactions and 2 genes.
The model file names no subsystems; reactions are grouped by the subsystem or pathway that their identifiers have in BiGG, VMH, KEGG or MetaCyc, so a group may be only a fragment of its pathway.

reaction | equation | compartment | EC | gene rule | PMID
NADPHXD: NADPHX dehydratase | ADP(3-) + (S)-NADPHX(4-) → adenosine 5'-monophosphate(2-) + hydron + NADPH(4-) + phosphate | cytosol | - | HAKCLJGL_04890 | -
NADPHHR: NADPH hydratase | H2O + NADPH(4-) → (R)-NADPHX(4-) | cytosol | - | HAKCLJGL_02221 | -
NADPHXE: NADPHX epimerase | (R)-NADPHX(4-) ⇌ (S)-NADPHX(4-) | cytosol | - | HAKCLJGL_04890 | -
NADPHHS: NADPH hydratase | H2O + NADPH(4-) → (S)-NADPHX(4-) | cytosol | - | HAKCLJGL_02221 | -
NADHHR: NADH hydratase | H2O + NADH(2-) → (R)-NADHX(2-) | cytosol | - | HAKCLJGL_02221 | -
NADHXE: NADHX epimerase | (S)-NADHX(2-) ⇌ (R)-NADHX(2-) | cytosol | - | HAKCLJGL_04890 | -
NADHXD: NADHX dehydratase | ADP(3-) + (S)-NADHX(2-) → adenosine 5'-monophosphate(2-) + hydron + NADH(2-) + phosphate | cytosol | - | HAKCLJGL_04890 | -
NADHHS: NADH hydratase | H2O + NADH(2-) → (S)-NADHX(2-) | cytosol | - | HAKCLJGL_02221 | -